One subsystem of Leptolyngbya_sp.O-77 (paromita98/RECONSTRUCTION-OF-GENOME-SCALE-METABOLIC-MODEL), a genome-scale metabolic model of an organism or community that the file does not name: 6 reactions and 2 genes.

reaction | equation | compartment | EC | gene rule | PMID
fumarate reductase | Fumarate + Menaquinol 8 => Succinate + Menaquinone 8 | cytosol | 1.3.5.1 | NZ_AP017367_1_1812953_1811457 | -
fumarate reductase complex (i.e. FRD, involved in anaerobic respiration, repressed in aerobic respiration) | Succinate + Ubiquinone-8 => Fumarate + Ubiquinol-8 | cytosol | 1.3.5.1 | NZ_AP017367_1_2051382_2053028 | -
fumarate reductase | Fumarate + 2-Demethylmenaquinol 8 => Succinate + 2-Demethylmenaquinone 8 | cytosol | 1.3.5.1 | NZ_AP017367_1_1812953_1811457 | -
Succinic dehydrogenase | Succinate + Ubiquinone-6 => Fumarate + Ubiquinol-6 | cytosol | 1.3.5.1 | NZ_AP017367_1_2051382_2053028 | -
succinate dehydrogenase (menaquinol 7:0 proton) | Fumarate [cytosol] + mql7 [extracellular space] <=> Succinate [cytosol] + Menaquinone 7 [extracellular space] | several | 1.3.5.1 | NZ_AP017367_1_1812953_1811457 | -
succinate dehydrogenase (methylmenaquinol 7: 0proton) | Fumarate [cytosol] + methymenaquinol 7 [extracellular space] => Succinate [cytosol] + methylmenaquinone 7 [extracellular space] | several | 1.3.5.1 | NZ_AP017367_1_1812953_1811457 | -

Genes: NZ_AP017367_1_1812953_1811457, NZ_AP017367_1_2051382_2053028

Subsystem: succinate to plastoquinol oxidase